AGORA 1.03 Micromonospora aurantiaca ATCC 27029: genome-scale metabolic model of Micromonospora aurantiaca ATCC 27029
AGORA reconstructs the metabolism of human gut microbes semi-automatically (Magnusdottir et al. 2017, PMID 27893703).

The model has 1470 reactions, 1232 metabolites and 1189 genes. Metabolites by compartment: cytosol 1100, extracellular space 132.

Subsystems (reactions, genes):
- Fatty acid synthesis: 157, 71
- Glycerophospholipid metabolism: 151, 45
- Transport, extracellular: 145, 124
- Exchange/demand reaction: 139, 125
- Nucleotide interconversion: 71, 53
- Valine, leucine, and isoleucine metabolism: 46, 62
- Cell wall biosynthesis: 37, 28
- Glycolysis/gluconeogenesis: 29, 48
- Lipopolysaccharide biosynthesis: 29, 5
- Arginine and proline metabolism: 28, 42
- Folate metabolism: 27, 31
- Pentose phosphate pathway: 26, 31
- Vitamin B12 metabolism: 23, 16
- Reactions with no subsystem: 23, 47
- NAD metabolism: 21, 18
- Glycine, serine, alanine, and threonine metabolism: 20, 35
- Tryptophan metabolism: 19, 27
- Phenylalanine metabolism: 19, 33
- Citric acid cycle: 19, 25
- Histidine metabolism: 19, 33
- Methionine and cysteine metabolism: 18, 15
- Peptide metabolism: 18, 7
- Terpenoid backbone biosynthesis: 17, 14
- Ubiquinone and other terpenoid-quinone biosynthesis: 16, 8
- Vitamin B2 metabolism: 16, 19
- Pyrimidine synthesis: 15, 16
- CoA synthesis: 12, 14
- Vitamin B6 metabolism: 12, 14
- Purine catabolism: 12, 9
- Pyruvate metabolism: 12, 27
- Pentose and glucuronate interconversions: 12, 16
- Starch and sucrose metabolism: 12, 23
- Pyrimidine catabolism: 12, 14
- Butanoate metabolism: 11, 26
- Glyoxylate and dicarboxylate metabolism: 11, 18
- Purine synthesis: 11, 12
- Alanine and aspartate metabolism: 11, 22
- Tyrosine metabolism: 10, 18
- Propanoate metabolism: 10, 34
- Glutamate metabolism: 10, 13
- Aminosugar metabolism: 10, 25
- Thiamine metabolism: 10, 7
- Heme synthesis: 10, 10
- Lysine metabolism: 9, 12
- Fatty acid oxidation: 9, 36
- Fructose and mannose metabolism: 9, 10
- Urea cycle: 8, 11
- Sulfur metabolism: 8, 18
- Galactose metabolism: 8, 18
- Biotin metabolism: 7, 10
- Glutathione metabolism: 6, 10
- Nitrogen metabolism: 6, 7
- Unassigned: 6, 13
- beta-Alanine metabolism: 5, 13
- Plant polysaccharide degradation: 5, 2
- Oxidative phosphorylation: 5, 9
- Inositol phosphate metabolism: 5, 7
- Nucleotide salvage pathway: 4, 4
- Cholesterol metabolism: 3, 3
- Ascorbate and aldarate metabolism: 3, 4
- Miscellaneous: 3, 5
- Selenoamino acid metabolism: 3, 3
- Methane metabolism: 2, 2
- Others: 2, 3
- Nucleotide sugar metabolism: 2, 5
- tRNA Charging: 2, 2
- Squalene and cholesterol synthesis: 2, 3
- ROS detoxification: 2, 8
- Aminobenzoate degradation: 1, 1
- Tetrahydrobiopterin metabolism: 1, 1
- Biosynthesis of siderophore group nonribosomal peptides: 1, 1
- O-Glycan degradation: 1, 6
- Benzoate degradation: 1, 1
- Vitamin A metabolism: 1, 7
- Carbon fixation in photosynthetic organisms: 1, 1
- Steroid metabolism: 1, 1
- CoA catabolism: 1, 1
- Bile acid synthesis: 1, 7

Biomass reaction biomass517: 0.0030965 10-Formyltetrahydrofolate + 0.0030965 2-Demethylmenaquinone 8 + 0.0030965 5-Methyltetrahydrofolate + 0.0030965 acyl carrier protein + 0.025011 Peptidoglycan polymer (n subunits) + 0.0030965 Adenosylcobalamin + 0.42793 L-alanine + 0.0030965 S-Adenosyl-L-methionine + 0.2467 L-argininium(1+) + 0.20083 L-asparagine + 0.20083 L-aspartate(1-) + 40.1102 ATP + 0.0030965 calcium(2+) + 0.0030965 Chloride + 0.010648 cardiolipin (tetraoctadecanoyl, n-C18:0) + 0.010648 cardiolipin (14-methyl-hexadecanoyl, anteiso-C17) + 0.010648 cardiolipin (15-methyl-hexadecanoyl, iso-C17) + 0.0030965 Coenzyme A + 0.0030965 Co2+ + 0.025011 core oligosaccharide lipid A + 0.084104 CTP + 0.0030965 Cu2+ + 0.076146 L-cysteine + 0.0087061 dATP + 0.023328 dCTP + 0.023328 dGTP + DNA replication + 0.0087061 dTTP + 0.0030965 Flavin adenine dinucleotide oxidized + 0.0030965 Fe2+ + 0.0030965 Fe3+ + 0.21909 L-glutamine + 0.21909 L-glutamate(1-) + 0.50987 Glycine + 0.0030965 Reduced glutathione + 0.13541 GTP + 35.5403 Water + 0.079264 L-histidine + 0.2418 L-isoleucine + 0.0030965 potassium + 0.37539 L-leucine + 0.28544 L-lysinium(1+) + 0.1278 L-methionine + 0.0030965 magnesium + 0.0030965 Mn2+ + 0.0030965 Menaquinone 8 + 0.0030965 Nicotinamide adenine dinucleotide + 0.0030965 Nicotinamide adenine dinucleotide phosphate + 0.010648 phosphatidylethanolamine (dioctadecanoyl, n-C18:0) + 0.010648 Phosphatidylethanolamine (14-methyl-hexadecanoyl, anteiso-C17) + 0.010648 Phosphatidylethanolamine (15-methyl-hexadecanoyl, iso-C17) + 0.010648 Phosphatidylglycerol (dioctadecanoyl, n-C18:0) + 0.010648 Phosphatidylglycerol (14-methyl-hexadecanoyl, anteiso-C17) + 0.010648 Phosphatidylglycerol (15-methyl-hexadecanoyl, iso-C17) + 0.15452 L-phenylalanine + 0.0030965 Protoheme + 0.18435 L-proline + Protein biosynthesis + 0.0030965 Putrescine + 0.0030965 Pyridoxal 5-phosphate + 0.0030965 Ubiquinone-8 + 0.0030965 Riboflavin + RNA transcription + 0.17946 L-serine + 0.0030965 Siroheme + 0.0030965 sulfate + 0.0030965 Spermidine + 0.0030965 5,6,7,8-Tetrahydrofolate + 0.0030965 Thiamine diphosphate + 0.21107 L-threonine + 0.047202 L-tryptophan + 0.12068 L-tyrosine + 0.025011 Undecaprenyl diphosphate + 0.090832 UTP + 0.35223 L-valine + 0.0030965 Zinc => 0.025011 Peptidoglycan polymer (n-1 subunits) + 40 ADP + 0.0030965 apoprotein + Produced biomass + 0.0030965 Cobinamide + 0.0030965 5,6-Dimethylbenzimidazole + 40 proton + 39.9969 hydrogenphosphate + 0.48459 Diphosphate